One subsystem of Mergem of draft translated to metanetx (mergem v1.1.0) (natJimenez/eukaryo_methods), a genome-scale metabolic model of an organism or community that the file does not name: 3 reactions and 14 genes.
The model file names no subsystems; reactions are grouped by the subsystem or pathway that their identifiers have in BiGG, VMH, KEGG or MetaCyc, so a group may be only a fragment of its pathway.

- D-glucopyranose + ATP -> D-glucopyranose 6-phosphate + ADP + H+ in the cytosol. glucokinase, encoded by gp_EGV__NINE____SIX____THREE____FOUR____ZERO______FOUR____SIX______ONE__ or gp_EGV__NINE____SIX____FOUR____EIGHT____NINE______FOUR____SIX______ONE__ or gp_EGW__ZERO____EIGHT____SIX____TWO____SIX______FOUR____SIX______ONE__ or gp_EGW__ZERO____TWO____FOUR____TWO____ZERO______FOUR____SIX______ONE__ or gp_EGV__NINE____THREE____SEVEN____EIGHT____THREE______FOUR____SIX______ONE__ or gp_EGV__NINE____THREE____SEVEN____EIGHT____FOUR______FOUR____SIX______ONE__ or gp_EGV__NINE____FIVE____EIGHT____SIX____TWO______FOUR____SIX______ONE__.
- α-D-glucopyranose 1-phosphate <-> D-glucopyranose 6-phosphate in the cytosol. phosphoglucomutase, encoded by gp_EGW__ZERO____FIVE____THREE____SIX____NINE______FOUR____SIX______ONE__ or gp_EGV__NINE____FOUR____FIVE____ONE____SIX______FOUR____SIX______ONE__ or gp_EGW__ZERO____ONE____ZERO____TWO____ONE______FOUR____SIX______ONE__ or gp_EGW__ZERO____NINE____SIX____SIX____TWO______FOUR____SIX______ONE__ or gp_EGW__ZERO____SEVEN____FOUR____ZERO____NINE______FOUR____SIX______ONE__.
- D-glucono-1,5-lactone + H2O -> H+ + D-gluconate in the cytosol. gluconolactonase, encoded by gp_EGV__NINE____FIVE____SIX____ONE____SEVEN______FOUR____SIX______ONE__ or gp_EGW__ZERO____FOUR____NINE____EIGHT____FIVE______FOUR____SIX______ONE__.

Genes: gp_EGV__NINE____SIX____THREE____FOUR____ZERO______FOUR____SIX______ONE__, gp_EGV__NINE____SIX____FOUR____EIGHT____NINE______FOUR____SIX______ONE__, gp_EGW__ZERO____EIGHT____SIX____TWO____SIX______FOUR____SIX______ONE__, gp_EGW__ZERO____TWO____FOUR____TWO____ZERO______FOUR____SIX______ONE__, gp_EGV__NINE____THREE____SEVEN____EIGHT____THREE______FOUR____SIX______ONE__, gp_EGV__NINE____THREE____SEVEN____EIGHT____FOUR______FOUR____SIX______ONE__, gp_EGV__NINE____FIVE____EIGHT____SIX____TWO______FOUR____SIX______ONE__, gp_EGV__NINE____FIVE____SIX____ONE____SEVEN______FOUR____SIX______ONE__, gp_EGW__ZERO____FOUR____NINE____EIGHT____FIVE______FOUR____SIX______ONE__, gp_EGW__ZERO____FIVE____THREE____SIX____NINE______FOUR____SIX______ONE__, gp_EGV__NINE____FOUR____FIVE____ONE____SIX______FOUR____SIX______ONE__, gp_EGW__ZERO____ONE____ZERO____TWO____ONE______FOUR____SIX______ONE__, gp_EGW__ZERO____NINE____SIX____SIX____TWO______FOUR____SIX______ONE__, gp_EGW__ZERO____SEVEN____FOUR____ZERO____NINE______FOUR____SIX______ONE__

Subsystem: glucose and glucose-1-phosphate degradation